A KEGG organism pathway
Organism: Kosakonia sp. CCTCC M2018092 (Prokaryotes > Bacteria > Enterobacteria > Kosakonia) (part 2 of 3)
Genes are placed on KEGG's reference pathway by orthology. The organism may not use every step.

Reaction sequence 15:
5. Maltodextrin <=> 1-alpha-D-[(1->4)-alpha-D-Glucosyl](n-1)-alpha-D-glucopyranoside (R01824, EC 5.4.99.15). Catalysed by (1->4)-alpha-D-glucan 1-alpha-D-glucosylmutase: treY (EH164_11545).
6. 1-alpha-D-[(1->4)-alpha-D-Glucosyl](n-1)-alpha-D-glucopyranoside <=> alpha,alpha-Trehalose. 1-alpha-D-[(1->4)-alpha-D-Glucosyl](n-1)-alpha-D-glucopyranoside + H2O <=> alpha,alpha-Trehalose + Maltodextrin (R11256, EC 3.2.1.141). Catalysed by maltooligosyltrehalose trehalohydrolase: treZ (EH164_11540).

Reaction sequence 16:
1. L-Valine <=> 3-Methyl-2-oxobutanoic acid. Reaction R01214 (EH164_21645), as in step 5 of reaction sequence 2.
2. 3-Methyl-2-oxobutanoic acid <=> 2-Dehydropantoate. 5,10-Methylenetetrahydrofolate + 3-Methyl-2-oxobutanoic acid + H2O <=> Tetrahydrofolate + 2-Dehydropantoate (R01226, EC 2.1.2.11). Catalysed by 3-methyl-2-oxobutanoate hydroxymethyltransferase: panB (EH164_18350).
3. 2-Dehydropantoate <=> (R)-Pantoate. (R)-Pantoate + NADP+ <=> 2-Dehydropantoate + NADPH + H+ (R02472, EC 1.1.1.169). Catalysed by 2-dehydropantoate 2-reductase: EH164_05990, EH164_17045.
4. New starting compound: L-Aspartate <=> beta-Alanine. L-Aspartate <=> beta-Alanine + CO2 (R00489, EC 4.1.1.11). Catalysed by aspartate 1-decarboxylase: panD (EH164_18360).
5. (R)-Pantoate + beta-Alanine <=> Pantothenate. ATP + (R)-Pantoate + beta-Alanine <=> AMP + Diphosphate + Pantothenate (R02473, EC 6.3.2.1). Catalysed by pantoate--beta-alanine ligase: EH164_18355.

Reaction sequence 17:
1. 3-Methyl-2-oxobutanoic acid + Acetyl-CoA <=> alpha-Isopropylmalate. alpha-Isopropylmalate + CoA <=> Acetyl-CoA + 3-Methyl-2-oxobutanoic acid + H2O (R01213, EC 2.3.3.13). Catalysed by 2-isopropylmalate synthase: leuA (EH164_16185), EH164_18645.
2. alpha-Isopropylmalate <=> (2R,3S)-3-Isopropylmalate. alpha-Isopropylmalate <=> 2-Isopropylmaleate + H2O (R03968, EC 4.2.1.33). Catalysed by 3-isopropylmalate/(R)-2-methylmalate dehydratase large subunit: leuC (EH164_18655); 3-isopropylmalate/(R)-2-methylmalate dehydratase small subunit: leuD (EH164_18660). Then: (2R,3S)-3-Isopropylmalate <=> 2-Isopropylmaleate + H2O (R04001, EC 4.2.1.33). Catalysed by 3-isopropylmalate/(R)-2-methylmalate dehydratase large subunit: leuC; 3-isopropylmalate/(R)-2-methylmalate dehydratase small subunit: leuD.
3. (2R,3S)-3-Isopropylmalate => 4-Methyl-2-oxopentanoate. (2R,3S)-3-Isopropylmalate + NAD+ <=> (2S)-2-Isopropyl-3-oxosuccinate + NADH + H+ (R04426, EC 1.1.1.85). Catalysed by 3-isopropylmalate dehydrogenase: leuB (EH164_18650). Then: 4-Methyl-2-oxopentanoate + CO2 <=> (2S)-2-Isopropyl-3-oxosuccinate (R01652). Non-enzymatic.

Reaction sequence 18:
1. D-Glucose 1-phosphate <=> dTDP-glucose. dTTP + D-Glucose 1-phosphate <=> Diphosphate + dTDP-glucose (R02328, EC 2.7.7.24). Catalysed by glucose-1-phosphate thymidylyltransferase: rfbA (EH164_08100).
2. dTDP-glucose <=> dTDP-4-oxo-6-deoxy-D-glucose. dTDP-glucose <=> dTDP-4-oxo-6-deoxy-D-glucose + H2O (R06513, EC 4.2.1.46). Catalysed by dTDP-glucose 4,6-dehydratase: rfbB (EH164_08090).
3. dTDP-4-oxo-6-deoxy-D-glucose <=> dTDP-4-dehydro-beta-L-rhamnose (R06514, EC 5.1.3.13). Catalysed by dTDP-4-dehydrorhamnose 3,5-epimerase: rfbC (EH164_08130).
4. dTDP-4-dehydro-beta-L-rhamnose <=> dTDP-L-rhamnose. dTDP-L-rhamnose + NADP+ <=> dTDP-4-dehydro-beta-L-rhamnose + NADPH + H+ (R02777, EC 1.1.1.133). Catalysed by dTDP-4-dehydrorhamnose reductase: EH164_08095.

Reaction sequence 19:
1. Lycopene <=> gamma-Carotene (R05341, EC 5.5.1.19). Catalysed by lycopene beta-cyclase: crtY (EH164_13630).
2. gamma-Carotene <=> beta-Carotene (R03824, EC 5.5.1.19). Catalysed by lycopene beta-cyclase: crtY.
3. beta-Carotene <=> beta-Cryptoxanthin. beta-Carotene + 2 Reduced ferredoxin + H+ + Oxygen <=> beta-Cryptoxanthin + 2 Oxidized ferredoxin + H2O (R07558, EC 1.14.15.24). Catalysed by beta-carotene 3-hydroxylase: EH164_13615.
4. beta-Cryptoxanthin <=> Zeaxanthin. beta-Cryptoxanthin + 2 Reduced ferredoxin + H+ + Oxygen <=> Zeaxanthin + 2 Oxidized ferredoxin + H2O (R07559, EC 1.14.15.24). Catalysed by beta-carotene 3-hydroxylase: EH164_13615.

Reaction sequence 20:
1. Chorismate <=> Prephenate (R01715, EC 5.4.99.5). Catalysed by chorismate mutase: EH164_20695; chorismate mutase / prephenate dehydratase: EH164_05435; chorismate mutase / prephenate dehydrogenase: EH164_05425.
2. Prephenate <=> Phenylpyruvate. Prephenate <=> Phenylpyruvate + H2O + CO2 (R01373, EC 4.2.1.51). Catalysed by chorismate mutase / prephenate dehydratase: EH164_05435.
3. Phenylpyruvate <=> L-Phenylalanine. L-Phenylalanine + 2-Oxoglutarate <=> Phenylpyruvate + L-Glutamate (R00694, EC 2.6.1.1, 2.6.1.57, 2.6.1.9). Catalysed by aspartate aminotransferase: EH164_14540; histidinol-phosphate aminotransferase: EH164_08210; aromatic-amino-acid transaminase: EH164_20725.

Reaction sequence 21:
1. Dimethylallyl diphosphate + Isopentenyl diphosphate <=> Geranyl diphosphate. Dimethylallyl diphosphate + Isopentenyl diphosphate <=> Diphosphate + Geranyl diphosphate (R01658, EC 2.5.1.1). Catalysed by farnesyl diphosphate synthase: EH164_17065; geranylgeranyl diphosphate synthase, type II: EH164_13645.
2. Geranyl diphosphate + Isopentenyl diphosphate <=> trans,trans-Farnesyl diphosphate. Geranyl diphosphate + Isopentenyl diphosphate <=> Diphosphate + trans,trans-Farnesyl diphosphate (R02003, EC 2.5.1.10). Catalysed by farnesyl diphosphate synthase: EH164_17065; geranylgeranyl diphosphate synthase, type II: EH164_13645.
3. trans,trans-Farnesyl diphosphate + Isopentenyl diphosphate <=> Geranylgeranyl diphosphate. trans,trans-Farnesyl diphosphate + Isopentenyl diphosphate <=> Diphosphate + Geranylgeranyl diphosphate (R02061, EC 2.5.1.29). Catalysed by geranylgeranyl diphosphate synthase, type II: EH164_13645.

Reaction sequence 22:
1. L-Serine <=> O-Acetyl-L-serine. L-Serine + Acetyl-CoA <=> O-Acetyl-L-serine + CoA (R00586, EC 2.3.1.30). Catalysed by serine O-acetyltransferase: EH164_00615, EH164_02885, EH164_02890.
2. O-Acetyl-L-serine + Hydrogen sulfide <=> L-Cysteine. O-Acetyl-L-serine + Hydrogen sulfide <=> L-Cysteine + Acetate (R00897, EC 2.5.1.47). Catalysed by cysteine synthase: cysK (EH164_06240), EH164_16935.

Reaction sequence 23 (genes listed for only part of it):
1. L-Aspartate <=> 4-Phospho-L-aspartate. Reaction R00480 (lysC, EH164_18910, EH164_21795), as in step 1 of reaction sequence 13.
2. 4-Phospho-L-aspartate <=> L-Aspartate 4-semialdehyde. Reaction R02291 (asd), as in step 2 of reaction sequence 13.
3. L-Aspartate 4-semialdehyde <=> (2S,4S)-4-Hydroxy-2,3,4,5-tetrahydrodipicolinate. L-Aspartate 4-semialdehyde + Pyruvate <=> (2S,4S)-4-Hydroxy-2,3,4,5-tetrahydrodipicolinate + H2O (R10147, EC 4.3.3.7). Catalysed by 4-hydroxy-tetrahydrodipicolinate synthase: EH164_00285, EH164_06080.
4. (2S,4S)-4-Hydroxy-2,3,4,5-tetrahydrodipicolinate <=> 2,3,4,5-Tetrahydrodipicolinate. 2,3,4,5-Tetrahydrodipicolinate + NAD+ + H2O <=> (2S,4S)-4-Hydroxy-2,3,4,5-tetrahydrodipicolinate + NADH + H+ (R04198, EC 1.17.1.8). Catalysed by 4-hydroxy-tetrahydrodipicolinate reductase: EH164_18805. Alternatively: 2,3,4,5-Tetrahydrodipicolinate + NADP+ + H2O <=> (2S,4S)-4-Hydroxy-2,3,4,5-tetrahydrodipicolinate + NADPH + H+ (R04199, EC 1.17.1.8). Catalysed by 4-hydroxy-tetrahydrodipicolinate reductase: EH164_18805.
5. 2,3,4,5-Tetrahydrodipicolinate <=> LL-2,6-Diaminoheptanedioate. Reaction R07613. No gene is listed for this step.
6. LL-2,6-Diaminoheptanedioate <=> meso-2,6-Diaminoheptanedioate (R02735, EC 5.1.1.7). Catalysed by diaminopimelate epimerase: EH164_21445.
7. meso-2,6-Diaminoheptanedioate <=> L-Lysine. meso-2,6-Diaminoheptanedioate <=> L-Lysine + CO2 (R00451, EC 4.1.1.20). Catalysed by diaminopimelate decarboxylase: EH164_03955.

Reaction sequence 24 (genes listed for only part of it):
1. Ammonia <=> L-Glutamine. ATP + L-Glutamate + Ammonia <=> ADP + Orthophosphate + L-Glutamine (R00253, EC 6.3.1.2). Catalysed by glutamine synthetase: EH164_22095.
2. L-Glutamine <=> Carbamoyl phosphate. 2 ATP + L-Glutamine + HCO3- + H2O <=> 2 ADP + Orthophosphate + L-Glutamate + Carbamoyl phosphate (R00575, EC 6.3.5.5). Catalysed by carbamoyl-phosphate synthase large subunit: EH164_18795; carbamoyl-phosphate synthase small subunit: EH164_18800.
3. Carbamoyl phosphate <=> L-Citrulline. Carbamoyl phosphate + L-Ornithine <=> Orthophosphate + L-Citrulline (R01398, EC 2.1.3.3). Catalysed by ornithine carbamoyltransferase: argF (EH164_19745).
4. L-Citrulline <=> N-(L-Arginino)succinate. ATP + L-Citrulline + L-Aspartate <=> AMP + Diphosphate + N-(L-Arginino)succinate (R01954, EC 6.3.4.5). Catalysed by argininosuccinate synthase: EH164_02540.
5. N-(L-Arginino)succinate <=> L-Arginine. N-(L-Arginino)succinate <=> Fumarate + L-Arginine (R01086, EC 4.3.2.1). Catalysed by argininosuccinate lyase: EH164_21750.
6. L-Arginine <=> CO2 + Ammonia. Reaction R13308. No gene is listed for this step.

Reaction sequence 25 (genes listed for only part of it):
1. Lycopene <=> delta-Carotene. Reaction R06963. No gene is listed for this step.
2. delta-Carotene <=> alpha-Carotene (R06962, EC 5.5.1.19). Catalysed by lycopene beta-cyclase: crtY.
3. alpha-Carotene <=> Zeinoxanthin. alpha-Carotene + 2 Reduced ferredoxin + H+ + Oxygen <=> Zeinoxanthin + 2 Oxidized ferredoxin + H2O (R07530, EC 1.14.15.24). Catalysed by beta-carotene 3-hydroxylase: EH164_13615.
4. Zeinoxanthin <=> Lutein. Reaction R07531. No gene is listed for this step.

Further reactions:
- 3-Oxo-OPC8-CoA <=> OPC6-CoA. OPC6-CoA + Acetyl-CoA <=> CoA + 3-Oxo-OPC8-CoA (R07891, EC 2.3.1.16). Catalysed by acetyl-CoA acyltransferase: fadI (EH164_06900), fadA (EH164_21255).
- 3-Oxo-OPC6-CoA <=> OPC4-CoA. OPC4-CoA + Acetyl-CoA <=> CoA + 3-Oxo-OPC6-CoA (R07895, EC 2.3.1.16). Catalysed by acetyl-CoA acyltransferase: fadI, fadA.
- 3-Oxo-OPC4-CoA <=> (+)-7-Isojasmonic acid CoA. (+)-7-Isojasmonic acid CoA + Acetyl-CoA <=> CoA + 3-Oxo-OPC4-CoA (R07899, EC 2.3.1.16). Catalysed by acetyl-CoA acyltransferase: fadI, fadA.
- Acetyl-CoA <=> Acetoacetyl-CoA. 2 Acetyl-CoA <=> CoA + Acetoacetyl-CoA (R00238, EC 2.3.1.16, 2.3.1.9). Catalysed by acetyl-CoA C-acetyltransferase: EH164_03890; acetyl-CoA acyltransferase: fadI, fadA.
- (S)-3-Hydroxy-3-methylglutaryl-CoA <=> (R)-Mevalonate. (R)-Mevalonate + CoA + 2 NADP+ <=> (S)-3-Hydroxy-3-methylglutaryl-CoA + 2 NADPH + 2 H+ (R02082, EC 1.1.1.34). Catalysed by hydroxymethylglutaryl-CoA reductase (NADPH): EH164_03265.
- trans-Anhydromevalonate 5-phosphate <=> Isopentenyl phosphate. trans-Anhydromevalonate 5-phosphate <=> Isopentenyl phosphate + CO2 (R12895, EC 4.1.1.126). Catalysed by flavin prenyltransferase: EH164_07020.
- 2-Phosphoglycolate <=> Glycolate. 2-Phosphoglycolate + H2O <=> Glycolate + Orthophosphate (R01334, EC 3.1.3.18). Catalysed by phosphoglycolate phosphatase: EH164_01660.
- Hydrogen peroxide <=> Oxygen. 2 Hydrogen peroxide <=> Oxygen + 2 H2O (R00009, EC 1.11.1.6). Catalysed by catalase: EH164_11310, EH164_12895.
- Glycine <=> L-Serine. 5,10-Methylenetetrahydrofolate + Glycine + H2O <=> Tetrahydrofolate + L-Serine (R00945, EC 2.1.2.1). Catalysed by glycine hydroxymethyltransferase: EH164_05660.
- Hydroxypyruvate <=> D-Glycerate. D-Glycerate + NAD+ <=> Hydroxypyruvate + NADH + H+ (R01388, EC 1.1.1.29, 1.1.1.81). Catalysed by glycerate dehydrogenase: EH164_17445; glyoxylate/hydroxypyruvate/2-ketogluconate reductase: ghrB (EH164_00795); glyoxylate/hydroxypyruvate reductase: ghrA (EH164_14080).
- Hydroxypyruvate <=> D-Glycerate. D-Glycerate + NADP+ <=> Hydroxypyruvate + NADPH + H+ (R01392, EC 1.1.1.79, 1.1.1.81). Catalysed by glyoxylate/hydroxypyruvate/2-ketogluconate reductase: ghrB; glyoxylate/hydroxypyruvate reductase: ghrA.
- Glycine <=> Ammonia. Glycine + Tetrahydrofolate + NAD+ <=> 5,10-Methylenetetrahydrofolate + Ammonia + CO2 + NADH + H+ (R01221, EC 1.4.1.27). Catalysed by glycine cleavage system P protein (glycine dehydrogenase): EH164_03645; dihydrolipoyl dehydrogenase: lpdA (EH164_16865), lpdA (EH164_18440); glycine cleavage system T protein (aminomethyltransferase): gcvT (EH164_03635); glycine cleavage system H protein: gcvH (EH164_03640).
- D-Fructose 6-phosphate <=> D-Mannose 6-phosphate. D-Mannose 6-phosphate <=> D-Fructose 6-phosphate (R00772, EC 5.3.1.8). Catalysed by mannose-6-phosphate isomerase: EH164_08345, EH164_12375.
- D-Mannose 6-phosphate <=> D-Mannose 1-phosphate (R01818, EC 5.4.2.8). Catalysed by phosphomannomutase: EH164_08055, EH164_08125.
- D-Mannose 1-phosphate <=> GDP-mannose. GTP + D-Mannose 1-phosphate <=> Diphosphate + GDP-mannose (R00885, EC 2.7.7.13). Catalysed by mannose-1-phosphate guanylyltransferase: EH164_08050, EH164_08120.
- Anthraniloyl-CoA <=> 2-Methylquinolin-4-ol. Anthraniloyl-CoA + 2 Malonyl-CoA <=> 2-Methylquinolin-4-ol + 3 CO2 + 3 CoA (R12049, EC 2.3.1.-). Catalysed by acyl carrier protein: EH164_13780, EH164_14275.
- Indoleglycerol phosphate <=> Indole. Indoleglycerol phosphate <=> Indole + D-Glyceraldehyde 3-phosphate (R02340, EC 4.2.1.20). Catalysed by tryptophan synthase alpha chain: EH164_10700; tryptophan synthase beta chain: trpB.
- L-Methionine <=> S-Adenosyl-L-methionine. Orthophosphate + Diphosphate + S-Adenosyl-L-methionine <=> ATP + L-Methionine + H2O (R00177, EC 2.5.1.6). Catalysed by S-adenosylmethionine synthetase: metK (EH164_03520).
- L-4-Hydroxyphenylglycine + L-Arginine + L-Serine <=> Nocardicin G. 5 ATP + 3 L-4-Hydroxyphenylglycine + L-Arginine + L-Serine + H2O <=> 5 AMP + 5 Diphosphate + Nocardicin G + L-4-Hydroxyphenylglycyl-L-arginine (R10880). Catalysed by MbtH protein: EH164_03305, EH164_03320.
- Canthaxanthin <=> Phoenicoxanthin. Canthaxanthin + 2 Reduced ferredoxin + H+ + Oxygen <=> Phoenicoxanthin + 2 Oxidized ferredoxin + H2O (R07568, EC 1.14.15.24). Catalysed by beta-carotene 3-hydroxylase: EH164_13615.
- Phoenicoxanthin <=> Astaxanthin. Phoenicoxanthin + 2 Reduced ferredoxin + H+ + Oxygen <=> Astaxanthin + 2 Oxidized ferredoxin + H2O (R07572, EC 1.14.15.24). Catalysed by beta-carotene 3-hydroxylase: EH164_13615.
- Prephenate <=> L-Arogenate. Oxaloacetate + L-Arogenate <=> L-Aspartate + Prephenate (R01731, EC 2.6.1.57). Catalysed by aromatic-amino-acid transaminase: EH164_20725.
- L-Arogenate <=> L-Phenylalanine. L-Arogenate <=> L-Phenylalanine + H2O + CO2 (R00691, EC 4.2.1.51). Catalysed by chorismate mutase / prephenate dehydratase: EH164_05435.
- L-Lysine <=> Cadaverine. L-Lysine <=> Cadaverine + CO2 (R00462, EC 4.1.1.18). Catalysed by lysine decarboxylase: EH164_18130.
- L-Glutamate + L-Cysteine => gamma-L-Glutamyl-L-cysteine. ATP + L-Glutamate + L-Cysteine <=> ADP + Orthophosphate + gamma-L-Glutamyl-L-cysteine (R00894, EC 6.3.2.2). Catalysed by glutamate---cysteine ligase: gshA (EH164_04655).
- trans,trans-Farnesyl diphosphate <=> di-trans,poly-cis-Undecaprenyl diphosphate. trans,trans-Farnesyl diphosphate + 8 Isopentenyl diphosphate <=> di-trans,poly-cis-Undecaprenyl diphosphate + 8 Diphosphate (R06447, EC 2.5.1.31). Catalysed by undecaprenyl diphosphate synthase: EH164_18190.
- trans,trans-Farnesyl diphosphate <=> all-trans-Octaprenyl diphosphate. trans,trans-Farnesyl diphosphate + 5 Isopentenyl diphosphate <=> all-trans-Octaprenyl diphosphate + 5 Diphosphate (R09248, EC 2.5.1.90). Catalysed by octaprenyl-diphosphate synthase: EH164_02470.
- Acyl-carrier protein + Malonyl-CoA <=> Malonyl-[acyl-carrier protein]. Malonyl-CoA + Acyl-carrier protein <=> CoA + Malonyl-[acyl-carrier protein] (R01626, EC 2.3.1.39). Catalysed by [acyl-carrier-protein] S-malonyltransferase: fabD (EH164_13790), EH164_14225.
- Acetyl-CoA <=> Malonyl-CoA. ATP + Acetyl-CoA + HCO3- <=> ADP + Orthophosphate + Malonyl-CoA (R00742, EC 6.4.1.2). Catalysed by acetyl-CoA carboxylase, biotin carboxylase subunit: accC (EH164_02180); acetyl-CoA carboxylase carboxyl transferase subunit alpha: accA (EH164_18135); acetyl-CoA carboxylase carboxyl transferase subunit beta: accD (EH164_06995); acetyl-CoA carboxylase biotin carboxyl carrier protein: EH164_02185.
- Acetate <=> Acetyl-CoA. ATP + Acetate + CoA <=> AMP + Diphosphate + Acetyl-CoA (R00235, EC 6.2.1.1). Catalysed by acetyl-CoA synthetase: acs (EH164_20590).
- Propanoyl-CoA + Acetyl-CoA <=> 2-Methylacetoacetyl-CoA. Propanoyl-CoA + Acetyl-CoA <=> CoA + 2-Methylacetoacetyl-CoA (R00927, EC 2.3.1.16). Catalysed by acetyl-CoA acyltransferase: fadI, fadA.
- cis-beta-D-Glucosyl-2-hydroxycinnamate <=> cis-2-Hydroxycinnamate. cis-beta-D-Glucosyl-2-hydroxycinnamate + H2O <=> cis-2-Hydroxycinnamate + D-Glucose (R04998, EC 3.2.1.21). Catalysed by beta-glucosidase: bglX (EH164_07690).
- Acetaldehyde <=> Acetate. Acetaldehyde + NADP+ + H2O <=> Acetate + NADPH + H+ (R00711, EC 1.2.1.-). Catalysed by aldehyde dehydrogenase: EH164_10070.
- Malonyl-CoA <=> Dodecanoyl-[acyl-carrier protein]. Malonyl-CoA + Acetyl-CoA <=> Dodecanoyl-[acyl-carrier protein] (R11671). Catalysed by 3-oxoacyl-[acyl-carrier protein] reductase: EH164_08775, fabG (EH164_13785), EH164_14285, EH164_16310, EH164_21595; enoyl-[acyl-carrier protein] reductase I: fabI (EH164_10845); [acyl-carrier-protein] S-malonyltransferase: fabD, EH164_14225.
- L-Aspartate <=> Oxaloacetate. L-Aspartate + 2-Oxoglutarate <=> Oxaloacetate + L-Glutamate (R00355, EC 2.6.1.1). Catalysed by aspartate aminotransferase: EH164_14540.
- Oxaloacetate <=> Phosphoenolpyruvate. ATP + Oxaloacetate <=> ADP + Phosphoenolpyruvate + CO2 (R00341, EC 4.1.1.49). Catalysed by phosphoenolpyruvate carboxykinase (ATP): pckA (EH164_01570).
- Pyruvate <=> Phosphoenolpyruvate. ATP + Pyruvate + H2O <=> AMP + Phosphoenolpyruvate + Orthophosphate (R00199, EC 2.7.9.2). Catalysed by pyruvate, water dikinase: EH164_12745.
- Pyruvate <=> Phosphoenolpyruvate. ATP + Pyruvate <=> ADP + Phosphoenolpyruvate (R00200, EC 2.7.1.40). Catalysed by pyruvate kinase: pyk (EH164_09450), pykF (EH164_12650).
- Pyruvate <=> Acetyl-CoA. Pyruvate + CoA + NAD+ <=> Acetyl-CoA + CO2 + NADH + H+ (R00209, EC 1.2.1.104). Catalysed by pyruvate dehydrogenase E1 component: aceE (EH164_18450); dihydrolipoyl dehydrogenase: lpdA; pyruvate dehydrogenase E2 component (dihydrolipoyllysine-residue acetyltransferase): EH164_16870, EH164_18445.
- Pyruvate <=> Acetyl-CoA. 2 Reduced ferredoxin + Acetyl-CoA + CO2 + 2 H+ <=> 2 Oxidized ferredoxin + Pyruvate + CoA (R01196, EC 1.2.7.1). Catalysed by pyruvate-ferredoxin/flavodoxin oxidoreductase: nifJ (EH164_11135).
- 4-Coumarate <=> 4-Hydroxystyrene. 4-Coumarate <=> 4-Hydroxystyrene + CO2 (R02952, EC 4.1.1.102). Catalysed by flavin prenyltransferase: EH164_07020.
- Sinapyl alcohol <=> Syringyl lignin (R03919, EC 1.11.1.21). Catalysed by catalase-peroxidase: katG (EH164_10135).
- L-Tyrosine <=> 3-(4-Hydroxyphenyl)pyruvate. L-Tyrosine + 2-Oxoglutarate <=> 3-(4-Hydroxyphenyl)pyruvate + L-Glutamate (R00734, EC 2.6.1.1, 2.6.1.57, 2.6.1.9). Catalysed by aspartate aminotransferase: EH164_14540; histidinol-phosphate aminotransferase: EH164_08210; aromatic-amino-acid transaminase: EH164_20725.
- Coniferyl alcohol <=> Guaiacyl lignin (R02596, EC 1.11.1.21). Catalysed by catalase-peroxidase: katG.
- 4-Coumaryl alcohol <=> p-Hydroxyphenyl lignin (R04007, EC 1.11.1.21). Catalysed by catalase-peroxidase: katG.
- all-trans-Neurosporene <=> beta-Zeacarotene (R04801, EC 5.5.1.19). Catalysed by lycopene beta-cyclase: crtY.
- Dimethylallyl diphosphate <=> tRNA containing 6-isopentenyladenosine. Dimethylallyl diphosphate + tRNA adenine <=> Diphosphate + tRNA containing 6-isopentenyladenosine (R01122, EC 2.5.1.75). Catalysed by tRNA dimethylallyltransferase: miaA (EH164_20165).
- Dimethylallyl diphosphate <=> 1-Hydroxy-2-methyl-2-butenyl 4-diphosphate. Dimethylallyl diphosphate + 2 Oxidized ferredoxin + H2O <=> 1-Hydroxy-2-methyl-2-butenyl 4-diphosphate + 2 Reduced ferredoxin + 2 H+ (R08210, EC 1.17.7.4). Catalysed by 4-hydroxy-3-methylbut-2-en-1-yl diphosphate reductase: EH164_18815.
- Menaquinone <=> Menaquinol. Menaquinone + H+ + NADH <=> Menaquinol + NAD+ (R02964, EC 1.6.5.2). Catalysed by NAD(P)H dehydrogenase (quinone): EH164_04315, EH164_15070; NAD(P)H dehydrogenase (quinone): EH164_19980.
- Isochorismate <=> (2S,3S)-2,3-Dihydro-2,3-dihydroxybenzoate. Isochorismate + H2O <=> (2S,3S)-2,3-Dihydro-2,3-dihydroxybenzoate + Pyruvate (R03037, EC 3.3.2.1). Catalysed by bifunctional isochorismate lyase / aryl carrier protein: EH164_16335.
- (2S,3S)-2,3-Dihydro-2,3-dihydroxybenzoate <=> 2,3-Dihydroxybenzoate. (2S,3S)-2,3-Dihydro-2,3-dihydroxybenzoate + NAD+ <=> 2,3-Dihydroxybenzoate + NADH + H+ (R01505, EC 1.3.1.28). Catalysed by 2,3-dihydro-2,3-dihydroxybenzoate dehydrogenase: dhbA (EH164_16330).
- 2,3-Dihydroxybenzoate <=> Enterochelin. 6 ATP + 3 2,3-Dihydroxybenzoate + 3 L-Serine <=> Enterochelin + 6 AMP + 6 Diphosphate (R07644, EC 6.3.2.14). Catalysed by bifunctional isochorismate lyase / aryl carrier protein: EH164_16335; enterobactin synthetase component D / holo-[acyl-carrier protein] synthase: EH164_03310; 2,3-dihydroxybenzoate---[aryl-carrier protein] ligase: EH164_16340; L-serine---[L-seryl-carrier protein] ligase: entF (EH164_16375).
- Phylloquinol <=> Phylloquinone. Phylloquinone + NADH + H+ <=> Phylloquinol + NAD+ (R03816, EC 1.6.5.2). Catalysed by NAD(P)H dehydrogenase (quinone): EH164_04315, EH164_15070; NAD(P)H dehydrogenase (quinone): EH164_19980.
- (S)-2-Acetolactate <=> (R)-Acetoin. (S)-2-Acetolactate <=> (R)-Acetoin + CO2 (R02948, EC 4.1.1.5). Catalysed by acetolactate decarboxylase: budA (EH164_03235).
- Diacetyl <=> (S)-Acetoin. Diacetyl + NADH + H+ <=> (S)-Acetoin + NAD+ (R09078, EC 1.1.1.304). Catalysed by meso-butanediol dehydrogenase / (S,S)-butanediol dehydrogenase / diacetyl reductase: EH164_03245, EH164_16860.
- L-Valine <=> 3-Methyl-2-oxobutanoic acid. L-Valine + Pyruvate <=> 3-Methyl-2-oxobutanoic acid + L-Alanine (R01215, EC 2.6.1.66). Catalysed by valine--pyruvate aminotransferase: EH164_00680; alanine-synthesizing transaminase: EH164_07125.
- 2-Oxoglutarate <=> Succinyl-CoA. 2-Oxoglutarate + CoA + NAD+ <=> Succinyl-CoA + CO2 + NADH + H+ (R08549, EC 1.2.1.105). Catalysed by 2-oxoglutarate dehydrogenase E1 component: sucA (EH164_15675); dihydrolipoyl dehydrogenase: lpdA; 2-oxoglutarate dehydrogenase E2 component (dihydrolipoamide succinyltransferase): odhB (EH164_15670).
- L-Glutamate <=> 2-Oxoglutarate. 2 L-Glutamate + NADP+ <=> L-Glutamine + 2-Oxoglutarate + NADPH + H+ (R00114, EC 1.4.1.13). Catalysed by glutamate synthase (NADPH) large chain: EH164_02350; glutamate synthase (NADPH) small chain: EH164_02345.
- L-Glutamate <=> L-Glutamyl 5-phosphate. ATP + L-Glutamate <=> ADP + L-Glutamyl 5-phosphate (R00239, EC 2.7.2.11). Catalysed by glutamate 5-kinase: EH164_17670.
- L-Glutamate <=> N-Acetyl-L-glutamate. Acetyl-CoA + L-Glutamate <=> CoA + N-Acetyl-L-glutamate (R00259, EC 2.3.1.1). Catalysed by amino-acid N-acetyltransferase: EH164_04080.
- N-Acetyl-L-glutamate <=> N-Acetyl-L-glutamate 5-phosphate. ATP + N-Acetyl-L-glutamate <=> ADP + N-Acetyl-L-glutamate 5-phosphate (R02649, EC 2.7.2.8). Catalysed by acetylglutamate kinase: argB (EH164_21755).
- Uroporphyrinogen I <=> Coproporphyrinogen I. Uroporphyrinogen I <=> Coproporphyrinogen I + 4 CO2 (R04972, EC 4.1.1.37). Catalysed by uroporphyrinogen decarboxylase: EH164_21050.
- Heme <=> Heme O. Heme + H2O + trans,trans-Farnesyl diphosphate <=> Heme O + Diphosphate (R07411, EC 2.5.1.141). Catalysed by heme o synthase: EH164_17030.
- 3-Phospho-D-glycerate <=> 3-Phospho-D-glyceroyl phosphate. ATP + 3-Phospho-D-glycerate <=> ADP + 3-Phospho-D-glyceroyl phosphate (R01512, EC 2.7.2.3). Catalysed by phosphoglycerate kinase: EH164_03560.
- 3-Phospho-D-glycerate <=> 3-Phosphonooxypyruvate. 3-Phospho-D-glycerate + NAD+ <=> 3-Phosphonooxypyruvate + NADH + H+ (R01513, EC 1.1.1.95). Catalysed by D-3-phosphoglycerate dehydrogenase / 2-oxoglutarate reductase: EH164_03595.
- L-Serine <=> Pyruvate. L-Serine <=> Pyruvate + Ammonia (R00220, EC 4.3.1.17, 4.3.1.19). Catalysed by L-serine dehydratase: EH164_09665, EH164_17945; threonine dehydratase: ilvA (EH164_21635); L-serine/L-threonine ammonia-lyase: EH164_06535.
- L-Serine <=> O-Phospho-L-serine. O-Phospho-L-serine + H2O <=> L-Serine + Orthophosphate (R00582, EC 3.1.3.3). Catalysed by phosphoserine phosphatase: EH164_19000.
- O-Phospho-L-serine <=> 3-Phosphonooxypyruvate. O-Phospho-L-serine + 2-Oxoglutarate <=> 3-Phosphonooxypyruvate + L-Glutamate (R04173, EC 2.6.1.52). Catalysed by phosphoserine aminotransferase: serC (EH164_14645).
- L-Serine <=> L-Cysteine. L-Serine + Hydrogen sulfide <=> L-Cysteine + H2O (R00891, EC 4.2.1.22). Catalysed by cystathionine beta-synthase: EH164_03870.
- L-Serine <=> L-Cystathionine. L-Serine + L-Homocysteine <=> L-Cystathionine + H2O (R01290, EC 4.2.1.22). Catalysed by cystathionine beta-synthase: EH164_03870.
- L-Cystathionine <=> L-Cysteine. L-Cystathionine + H2O <=> L-Cysteine + Ammonia + 2-Oxobutanoate (R01001, EC 4.4.1.1). Catalysed by cystathionine gamma-lyase: EH164_03865.
- L-Cystathionine <=> L-Homocysteine. L-Cystathionine + H2O <=> L-Homocysteine + Ammonia + Pyruvate (R01286, EC 4.4.1.13). Catalysed by cysteine-S-conjugate beta-lyase: EH164_03135; cysteine-S-conjugate beta-lyase: EH164_12410.
- L-Homocysteine <=> L-Methionine. 5-Methyltetrahydrofolate + L-Homocysteine <=> Tetrahydrofolate + L-Methionine (R00946, EC 2.1.1.13). Catalysed by 5-methyltetrahydrofolate--homocysteine methyltransferase: EH164_20950.
- 2-(2'-Methylthio)ethylmalic acid <=> 3-(2'-Methylthio)ethylmalic acid (R08620, EC 4.2.1.170). Catalysed by 3-isopropylmalate/(R)-2-methylmalate dehydratase large subunit: leuC.
- 2-Oxo-5-methylthiopentanoic acid <=> Homomethionine. 2-Oxo-5-methylthiopentanoic acid + L-Amino acid <=> Homomethionine + 2-Oxo acid (R08622, EC 2.6.1.-). Catalysed by branched-chain amino acid aminotransferase: EH164_21645.
- L-Homocysteine <=> L-Methionine. 5-Methyltetrahydropteroyltri-L-glutamate + L-Homocysteine <=> Tetrahydropteroyltri-L-glutamate + L-Methionine (R04405, EC 2.1.1.14). Catalysed by 5-methyltetrahydropteroyltriglutamate--homocysteine methyltransferase: EH164_06625, EH164_21355.
- L-Homocysteine <=> L-Methionine. S-Methyl-L-methionine + L-Homocysteine <=> 2 L-Methionine (R11063, EC 2.1.1.10). Catalysed by homocysteine S-methyltransferase: EH164_04250.
- D-Glycerate <=> 2-Phospho-D-glycerate. D-Glycerate + ATP <=> 2-Phospho-D-glycerate + ADP (R08572, EC 2.7.1.165). Catalysed by glycerate 2-kinase: garK (EH164_02735), EH164_17885.
- 2-Phospho-D-glycerate <=> Phosphoenolpyruvate. 2-Phospho-D-glycerate <=> Phosphoenolpyruvate + H2O (R00658, EC 4.2.1.11). Catalysed by enolase 1/2/3: EH164_17855.
- 2-Phospho-D-glycerate <=> 3-Phospho-D-glycerate (R01518, EC 5.4.2.11, 5.4.2.12). Catalysed by 2,3-bisphosphoglycerate-dependent phosphoglycerate mutase: EH164_15545; 2,3-bisphosphoglycerate-independent phosphoglycerate mutase: EH164_00590; 2,3-bisphosphoglycerate-dependent phosphoglycerate mutase: gpmB (EH164_18960).
- Ammonia <=> Carbamoyl phosphate. ATP + Ammonia + HCO3- <=> ADP + Carbamoyl phosphate + H2O (R00150, EC 2.7.2.2). Catalysed by carbamate kinase: arcC (EH164_06790).
- Ammonia <=> L-Glutamine. L-Glutamine + H2O <=> L-Glutamate + Ammonia (R00256, EC 3.5.1.2, 6.3.5.5). Catalysed by glutaminase: EH164_12005; carbamoyl-phosphate synthase large subunit: EH164_18795; carbamoyl-phosphate synthase small subunit: EH164_18800.
- L-Proline <=> (S)-1-Pyrroline-5-carboxylate. L-Proline + NAD+ <=> (S)-1-Pyrroline-5-carboxylate + NADH + H+ (R01248, EC 1.5.1.2). Catalysed by pyrroline-5-carboxylate reductase: EH164_17355.
- L-Proline <=> (S)-1-Pyrroline-5-carboxylate. L-Proline + NADP+ <=> (S)-1-Pyrroline-5-carboxylate + NADPH + H+ (R01251, EC 1.5.1.2). Catalysed by pyrroline-5-carboxylate reductase: EH164_17355.
- L-Proline <=> (S)-1-Pyrroline-5-carboxylate. L-Proline + Quinone <=> (S)-1-Pyrroline-5-carboxylate + Hydroquinone (R01253, EC 1.5.5.2). Catalysed by RHH-type transcriptional regulator, proline utilization regulon repressor / proline dehydrogenase / delta 1-pyrroline-5-carboxylate dehydrogenase: EH164_14135.
- ATP + Glycerol <=> ADP + sn-Glycerol 3-phosphate (R00847, EC 2.7.1.30). Catalysed by glycerol kinase: glpK (EH164_21865).
- ATP + Glycerone <=> ADP + Glycerone phosphate (R01011, EC 2.7.1.29). Catalysed by triose/dihydroxyacetone kinase / FAD-AMP lyase (cyclizing): EH164_19680.
- Links Triacylglycerol and 1,2-Diacyl-sn-glycerol. Triacylglycerol + H2O <=> 1,2-Diacyl-sn-glycerol + Fatty acid (R02250, EC 3.1.1.3). Catalysed by triacylglycerol lipase: EH164_14745.
- Phosphatidate <=> CDP-diacylglycerol. CDP-diacylglycerol + H2O <=> CMP + Phosphatidate (R01797, EC 3.6.1.26). Catalysed by CDP-diacylglycerol pyrophosphatase: EH164_21900.
- CDP-diacylglycerol <=> Phosphatidylserine. CDP-diacylglycerol + L-Serine <=> CMP + Phosphatidylserine (R01800, EC 2.7.8.8). Catalysed by CDP-diacylglycerol---serine O-phosphatidyltransferase: EH164_05495; CDP-diacylglycerol---serine O-phosphatidyltransferase: EH164_03285.
- Phosphatidylserine <=> Phosphatidylethanolamine. Phosphatidylserine <=> Phosphatidylethanolamine + CO2 (R02055, EC 4.1.1.65). Catalysed by phosphatidylserine decarboxylase: psd (EH164_20220).
- Phosphatidate <=> CDP-diacylglycerol. CTP + Phosphatidate <=> Diphosphate + CDP-diacylglycerol (R01799, EC 2.7.7.41). Catalysed by phosphatidate cytidylyltransferase: EH164_18185.
- Phosphatidate <=> 1-Acyl-sn-glycerol 3-phosphate. Phosphatidate + CoA <=> 1-Acyl-sn-glycerol 3-phosphate + Acyl-CoA (R02241, EC 2.3.1.51). Catalysed by 1-acyl-sn-glycerol-3-phosphate acyltransferase: EH164_03100.
- 1,2-Diacyl-sn-glycerol <=> Phosphatidate. ATP + 1,2-Diacyl-sn-glycerol <=> ADP + Phosphatidate (R02240, EC 2.7.1.107). Catalysed by diacylglycerol kinase (ATP): EH164_20785.

This pathway is Biosynthesis of secondary metabolites - Kosakonia sp. CCTCC M2018092.
KEGG pathway kot01110
